Legionella pneumophila subsp. pneumophila str. Philadelphia 1 (ModelSEED/ProjectNotebooks): Purine metabolism
Organism: Legionella pneumophila subsp. pneumophila str. Philadelphia 1
50 reactions and 33 genes.
The model file names no subsystems; reactions are grouped by the subsystem or pathway that their identifiers have in BiGG, VMH, KEGG or MetaCyc, so a group may be only a fragment of its pathway.

1. 5-Phosphoribosylamine:pyrophosphate phosphoribosyltransferase (rxn00790), EC 2.4.2.14
   H2O + L-Glutamine + PRPP => PPi + 5-Phosphoribosylamine + L-Glutamate  (cytosol)
   Genes: peg_498

2. 5-Phospho-D-ribosylamine:glycine ligase (ADP-forming) (rxn02895), EC 6.3.4.13
   5-Phosphoribosylamine + Glycine + ATP => ADP + GAR + Phosphate + H+  (cytosol)
   Genes: peg_497

3. 10-Formyltetrahydrofolate:5'-phosphoribosylglycinamide (rxn03004), EC 2.1.2.2
   GAR + 10-Formyltetrahydrofolate <=> Tetrahydrofolate + N-Formyl-GAR + H+  (cytosol)
   Genes: peg_496

4. 10-Formyltetrahydrofolate:5'-phosphoribosyl-5-amino-4- (rxn03137), EC 2.1.2.3
   AICAR + 10-Formyltetrahydrofolate <=> Tetrahydrofolate + FAICAR  (cytosol)
   Genes: peg_2073

5. IMP 1,2-hydrolase (decyclizing) (rxn00832), EC 2.1.2.3, 3.5.4.10
   H2O + IMP <=> FAICAR  (cytosol)
   Genes: peg_2073

6. 5'-Phosphoribosylformylglycinamide:L-glutamine amido-ligase (rxn03084), EC 6.3.5.3
   H2O + L-Glutamine + ATP + N-Formyl-GAR => ADP + L-Glutamate + 5'-Phosphoribosylformylglycinamidine + Phosphate + H+  (cytosol)
   Genes: peg_500 and peg_502

7. 2-(Formamido)-N1-(5-phosphoribosyl)acetamidine cyclo-ligase (rxn02937), EC 6.3.3.1
   5'-Phosphoribosylformylglycinamidine + ATP <=> ADP + AIR + Phosphate + H+  (cytosol)
   Genes: peg_501

8. ATP:GTP 3'-pyrophosphotransferase (rxn00303), EC 2.7.6.5
   GTP + ATP <=> AMP + Guanosine 5'-triphosphate,3'-diphosphate  (cytosol)
   Genes: peg_261 or peg_845

9. ATP:nucleoside-diphosphate phosphatransferase (rxn00515), EC 2.7.4.6
   IDP + ATP <=> ADP + ITP  (cytosol)
   Genes: peg_369

10. 1-(5-Phospho-D-ribosyl)-5-amino-4-imidazolecarboxylate carboxy-lyase (rxn02938), EC 4.1.1.21
   5'-Phosphoribosyl-4-carboxy-5-aminoimidazole + H+ => AIR + CO2  (cytosol)
   Genes: peg_1624 and peg_1623

11. 2'-Deoxyguanosine 5'-monophosphate phosphohydrolase (rxn01445), EC 3.1.3.5
   dGMP + H2O => Deoxyguanosine + Phosphate + H+  (cytosol)
   Genes: peg_2627

12. Deoxyguanosine:orthophosphate ribosyltransferase (rxn01446), EC 2.4.2.1, 2.4.2.4
   Deoxyguanosine + Phosphate + H+ <=> Guanine + deoxyribose-1-phosphate  (cytosol)
   Genes: peg_220 or peg_238

13. GMP:pyrophosphate phosphoribosyltransferase (rxn00915), EC 2.4.2.22, 2.4.2.7, 2.4.2.8
   Guanine + PRPP => PPi + GMP  (cytosol)
   Genes: peg_335

14. Guanosine 5'-monophosphate phosphohydrolase (rxn00913), EC 3.1.3.5
   GMP + H2O => Guanosine + Phosphate + H+  (cytosol)
   Genes: peg_2627

15. guanosine:orthophosphate ribosyltransferase (rxn01548), EC 2.4.2.1, 2.4.2.15
   Guanosine + Phosphate + H+ <=> Guanine + Ribose 1-phosphate  (cytosol)
   Genes: peg_220 or peg_238

16. Guanine aminohydrolase (rxn01225), EC 3.5.4.3
   Guanine + H2O + H+ => XAN + NH3  (cytosol)
   Genes: peg_821

17. Xanthosine:orthophosphate ribosyltransferase (rxn01649), EC 2.4.2.-, 2.4.2.1
   Xanthosine + Phosphate + H+ <=> XAN + Ribose 1-phosphate  (cytosol)
   Genes: peg_220 or peg_238

18. XMP:pyrophosphate phosphoribosyltransferase (rxn01544), EC 2.4.2.22, 2.4.2.8
   XAN + PRPP => PPi + XMP  (cytosol)
   Genes: peg_335

19. Xanthosine-5'-phosphate:L-glutamine amido-ligase (AMP-forming) (rxn00917), EC 6.3.5.2
   XMP + H2O + L-Glutamine + ATP => PPi + L-Glutamate + GMP + AMP + H+  (cytosol)
   Genes: peg_552

20. ATP:(d)GMP phosphotransferase (rxn00239), EC 2.7.4.8
   GMP + ATP <=> ADP + GDP  (cytosol)
   Genes: peg_846

21. IMP:NAD+ oxidoreductase (rxn00834), EC 1.1.1.205
   H2O + NAD + IMP <=> XMP + NADH + H+  (cytosol)
   Genes: peg_553 or peg_2783

22. Xanthosine 5'-phosphate phosphohydrolase (rxn01961), EC 3.1.3.5
   XMP + H2O => Xanthosine + Phosphate + H+  (cytosol)
   Genes: peg_2627

23. inosine:orthophosphate ribosyltransferase (rxn01358), EC 2.4.2.1, 2.4.2.15
   Inosine + Phosphate + H+ <=> Ribose 1-phosphate + HYXN  (cytosol)
   Genes: peg_220 or peg_238

24. IMP:pyrophosphate phosphoribosyltransferase (rxn00836), EC 2.4.2.8
   HYXN + PRPP => PPi + IMP  (cytosol)
   Genes: peg_335

25. Inosine 5'-monophosphate phosphohydrolase (rxn00831), EC 3.1.3.5, 3.1.3.99
   H2O + IMP => Inosine + Phosphate + H+  (cytosol)
   Genes: peg_2627

26. IMP:L-aspartate ligase (GDP-forming) (rxn00838), EC 6.3.4.4
   L-Aspartate + GTP + IMP => Adenylosuccinate + GDP + Phosphate + 2 H+  (cytosol)
   Genes: peg_2117

27. N6-(1,2-Dicarboxyethyl)AMP AMP-lyase (rxn00800), EC 4.3.2.2
   Adenylosuccinate <=> AMP + Fumarate  (cytosol)
   Genes: peg_1485

28. 1-(5'-Phosphoribosyl)-5-amino-4-(N-succinocarboxamide)-imidazole (rxn03136), EC 4.3.2.2
   SAICAR <=> AICAR + Fumarate  (cytosol)
   Genes: peg_1485

29. Deoxyinosine:orthophosphate ribosyltransferase (rxn01985), EC 2.4.2.1, 2.4.2.4
   Deoxyinosine + Phosphate + H+ <=> deoxyribose-1-phosphate + HYXN  (cytosol)
   Genes: peg_220 or peg_238

30. Deoxyadenosine:orthophosphate ribosyltransferase (rxn01859), EC 2.4.2.1
   Deoxyadenosine + Phosphate + H+ <=> Adenine + deoxyribose-1-phosphate  (cytosol)
   Genes: peg_220 or peg_238

31. Adenosine:orthophosphate ribosyltransferase (rxn01138), EC 2.4.2.1
   Adenosine + Phosphate + H+ <=> Ribose 1-phosphate + Adenine  (cytosol)
   Genes: peg_220 or peg_238

32. dGTP triphosphohydrolase (rxn01352), EC 3.1.5.1
   dGTP + H2O <=> Triphosphate + Deoxyguanosine + H+  (cytosol)
   Genes: peg_709 or peg_2165 or peg_1441

33. Adenosine 5'-monophosphate phosphohydrolase (rxn00132), EC 3.1.3.5
   H2O + AMP => Adenosine + Phosphate + H+  (cytosol)
   Genes: peg_2627

34. Adenosine aminohydrolase (rxn01137), EC 3.5.4.4
   Adenosine + H2O + H+ => Inosine + NH3  (cytosol)
   Genes: peg_2230 or peg_2128

35. Ribonucleotide reductase: GDP (rxn05233), EC 1.17.4.1
   GDP + trdrd => dGDP + H2O + trdox  (cytosol)
   Genes: peg_603 and peg_604

36. ATP:(d)GMP phosphotransferase (rxn01509), EC 2.7.4.12, 2.7.4.8
   dGMP + ATP <=> ADP + dGDP  (cytosol)
   Genes: peg_846

37. ATP:nucleoside-diphosphate phosphatransferase (rxn01353), EC 2.7.4.6
   dGDP + ATP <=> ADP + dGTP  (cytosol)
   Genes: peg_369

38. Ribonucleotide reductase: ADP (rxn05231), EC 1.17.4.1
   ADP + trdrd => H2O + trdox + dADP  (cytosol)
   Genes: peg_603 and peg_604

39. ATP:nucleoside-diphosphate phosphatransferase (rxn00839), EC 2.7.4.6
   dADP + ATP <=> ADP + dATP  (cytosol)
   Genes: peg_369

40. ATP:AMP phosphotransferase (rxn01127), EC 2.7.4.11, 2.7.4.3
   dAMP + ATP <=> ADP + dADP  (cytosol)
   Genes: peg_215

41. 2'-Deoxyadenosine 5'-monophosphate phosphohydrolase (rxn01507), EC 3.1.3.5
   H2O + dAMP => Deoxyadenosine + Phosphate + H+  (cytosol)
   Genes: peg_2627

42. Deoxyadenosine aminohydrolase (rxn01858), EC 3.5.4.4
   H2O + Deoxyadenosine + H+ => Deoxyinosine + NH3  (cytosol)
   Genes: peg_2230 or peg_2128

43. ATP:nucleoside-diphosphate phosphatransferase (rxn00237), EC 2.7.4.6
   GDP + ATP <=> ADP + GTP  (cytosol)
   Genes: peg_369

44. Guanosine-3',5'-bis(diphosphate) 3'-pyrophosphohydrolase (rxn00242), EC 3.1.7.2
   Guanosine 3',5'-bis(diphosphate) + H2O => PPi + GDP  (cytosol)
   Genes: peg_845

45. 1-(5-Phosphoribosyl)-5-amino-4-carboxyimidazole:L-aspartate ligase (rxn03147), EC 6.3.2.6
   5'-Phosphoribosyl-4-carboxy-5-aminoimidazole + L-Aspartate + ATP => ADP + Phosphate + SAICAR + 2 H+  (cytosol)
   Genes: peg_499

46. ATP phosphohydrolase (protein-secreting) (rxn00062), EC 3.6.1.15, 3.6.1.3, 3.6.1.5
   H2O + ATP => ADP + Phosphate + H+  (cytosol)
   Genes: none (spontaneous)

47. P1,P4-Bis(5'-nucleosyl)-tetraphosphate nucleotidebisphosphohydrolase (rxn00095), EC 3.6.1.41
   H2O + AppppA => 2 ADP  (cytosol)
   Genes: peg_2864

48. ATP:AMP phosphotransferase (rxn00097), EC 2.7.4.3
   AMP + ATP <=> 2 ADP  (cytosol)
   Genes: peg_215

49. rxn04457
   5-Hydroxy-2-oxo-4-ureido-2,5-dihydro-1H-imidazole-5-carboxylate + H+ => (R)-Allantoin + CO2  (cytosol)
   Genes: none (spontaneous)

50. rxn04456, EC 4.1.1.-
   5-Hydroxy-2-oxo-4-ureido-2,5-dihydro-1H-imidazole-5-carboxylate + H+ => CO2 + (S)(+)-Allantoin_C4H6N4O3  (cytosol)
   Genes: none (spontaneous)

Genes: peg_2627, peg_335, peg_552, peg_498, peg_220, peg_238, peg_261, peg_845, peg_369, peg_501, peg_1624, peg_1623, peg_2230, peg_2128, peg_821, peg_496, peg_2073, peg_553, peg_2783, peg_2117, peg_603, peg_604, peg_500, peg_502, peg_1485, peg_846, peg_215, peg_709, peg_2165, peg_1441, peg_497, peg_499, peg_2864